One subsystem of Generated by homology with MetaCyc database (JunGeng/Microbiota-D3), a genome-scale metabolic model of Limosilactobacillus fermentum IFO 3956: 4 reactions and 4 genes.

1. 1,2-diacylglycerol 3-alpha-glucosyltransferase;alpha-monoglucosyldiacylglycerol synthase, EC 2.4.1.337
   UDP-alpha-D-glucose + 1,2-Diacyl-sn-glycerol => 1,2-Diacyl-3-O-(alpha-D-glucopyranosyl)-sn-glycerol + H+ + UDP  (system)
   Genes: WP_012391519.1

2. polyisoprenyl-teichoic acid--peptidoglycan teichoic acid transferase
   1,2-Diacyl-3-O-(alpha-D-glucopyranosyl)-sn-glycerol + CPD-19330 => H+ + 3-O-{{[6-O-(choline-phospho)-N-acetyl-alpha-D-galactosaminyl]-(1->3)-[6-O-(choline-phospho)-N-acetyl-beta-D-galactosaminyl]-[6-O-(phosphoribitol)]-beta-D-glucosyl-(1->3)-2-acetamido-4-amino-2,4,6-trideoxy-beta-D-galactosyl}n-(1->3)-alpha-D-glucosyl}-1,2-diacylglycerol- + di-trans,octa-cis-undecaprenyl diphosphate  (system)
   Genes: WP_012390711.1

3. D-alanine carrier protein:PG D-alanyltransferase
   D-Ala-DltC + L-1-PHOSPHATIDYL-GLYCEROL => 1-Phosphatidyl-2-O-D-Ala-Glycerol + ACP  (system)
   Genes: WP_012390691.1

4. D-alanine--[D-alanyl carrier protein] ligase;D-alanine--[D-alanine carrier protein] ligase, EC 6.2.1.54
   ATP + D-alanine + ACP => AMP + D-Ala-DltC + diphosphate  (system)
   Genes: dltA

Subsystem: type IV lipoteichoic acid biosynthesis (S. pneumoniae)